Faecalibacterium_prausnitzii_SL3_3_fna_assembly_RAST_fbamodel_SEED_model (hzauzqy/Exogenous-Nutrients): Glyoxylate and dicarboxylate metabolism
Organism: Faecalibacterium prausnitzii
6 reactions and 8 genes.
The model file names no subsystems; reactions are grouped by the subsystem or pathway that their identifiers have in BiGG, VMH, KEGG or MetaCyc, so a group may be only a fragment of its pathway.

1. (3R)-3-Hydroxybutanoyl-CoA hydro-lyase (rxn02168_c0), EC 4.2.1.55
   (R)-3-Hydroxybutanoyl-CoA <-> H2O + Crotonyl-CoA  (cytosol_0)
   Genes: COBRAProtein9 [Faecalibacterium_prausnitzii_SL3_3.fna_assembly.RAST.CDS.3172]

2. R tartrate hydro lyase oxaloacetate forming (rxn00245_c0), EC 4.2.1.32
   Tartrate -> H2O + Oxaloacetate  (cytosol_0)
   Genes: COBRAProtein83 [Faecalibacterium_prausnitzii_SL3_3.fna_assembly.RAST.CDS.1280] or COBRAProtein82 [Faecalibacterium_prausnitzii_SL3_3.fna_assembly.RAST.CDS.1279]

3. 4 hydroxy 2 oxoglutarate glyoxylate lyase pyruvate forming (rxn00328_c0), EC 4.1.3.16, 4.1.3.42
   4-Hydroxy-2-oxoglutarate <-> Pyruvate + Glyoxalate  (cytosol_0)
   Genes: (COBRAProtein42 [Faecalibacterium_prausnitzii_SL3_3.fna_assembly.RAST.CDS.1880] or COBRAProtein41 [Faecalibacterium_prausnitzii_SL3_3.fna_assembly.RAST.CDS.1572]) and (COBRAProtein41 [Faecalibacterium_prausnitzii_SL3_3.fna_assembly.RAST.CDS.1572] or COBRAProtein42 [Faecalibacterium_prausnitzii_SL3_3.fna_assembly.RAST.CDS.1880])

4. Glycolate:NADP+ oxidoreductase (rxn00324_c0), EC 1.1.1.26, 1.1.1.79
   H+ + NADPH + Glyoxalate -> NADP + Glycolate  (cytosol_0)
   Genes: COBRAProtein43 [Faecalibacterium_prausnitzii_SL3_3.fna_assembly.RAST.CDS.3036] or COBRAProtein43 [Faecalibacterium_prausnitzii_SL3_3.fna_assembly.RAST.CDS.3036]

5. Glycolate:NAD+ oxidoreductase (rxn00512_c0), EC 1.1.1.26, 1.1.1.29, 1.1.99.14
   H+ + NADH + Glyoxalate -> NAD + Glycolate  (cytosol_0)
   Genes: COBRAProtein43 [Faecalibacterium_prausnitzii_SL3_3.fna_assembly.RAST.CDS.3036]

6. 2-Phosphoglycolate phosphohydrolase (rxn00980_c0), EC 3.1.3.18
   H2O + 2-Phosphoglycolate -> Phosphate + Glycolate  (cytosol_0)
   Genes: COBRAProtein573 [Faecalibacterium_prausnitzii_SL3_3.fna_assembly.RAST.CDS.2640] or COBRAProtein574 [Faecalibacterium_prausnitzii_SL3_3.fna_assembly.RAST.CDS.947]

Genes: COBRAProtein9, COBRAProtein43, COBRAProtein83, COBRAProtein82, COBRAProtein42, COBRAProtein41, COBRAProtein573, COBRAProtein574